One subsystem of Pantoea.dispersa_28_model (LanCong07/maize), a genome-scale metabolic model of Pantoea dispersa: 3 reactions.
The model file names no subsystems; reactions are grouped by the subsystem or pathway that their identifiers have in BiGG, VMH, KEGG or MetaCyc, so a group may be only a fragment of its pathway.

reaction | equation | compartment | EC | gene rule | PMID
Carboxymycobactin secretion  to periplasm | Carboxymycobactin T (R=8 carbon, final carbon is carboxyl group) [cytosol] + H+ [periplasm] => Carboxymycobactin T (R=8 carbon, final carbon is carboxyl group) [periplasm] + H+ [cytosol] | several | - | - | -
Carboxymycobactin secretion  to extracellular | Carboxymycobactin T (R=8 carbon, final carbon is carboxyl group) [periplasm] + H+ [periplasm] => Carboxymycobactin T (R=8 carbon, final carbon is carboxyl group) [extracellular space] + H+ [cytosol] | several | - | - | -
Ferripyoverdine complex formation  P putida KT2440 specific | Iron (Fe3+) + Pyoverdine P putida specific <=> Ferrypyoverdine P putida KT2440 specific | extracellular space | - | none (spontaneous) | -

Subsystem: Iron uptake and metabolism